# Cardiolipin Biosynthesis CL(a-13:0/i-18:0/i-16:0/a-13:0) (SMP0047370, PW048276)

Organism: Homo sapiens
Category: Disease

## Summary
Cardiolipin (CL) is an important component of the inner mitochondrial membrane where it constitutes about 20% of the total lipid composition. It is essential for the optimal function of numerous enzymes that are involved in mitochondrial energy metabolism. (Wikipedia) Cardiolipin biosynthesis occurs mainly in the mitochondria, but there also exists an alternative synthesis route for CDP-diacylglycerol that takes place in the endoplasmic reticulum. This second route may supplement this pathway. All membrane-localized enzymes are coloured dark green in the image. First, dihydroxyacetone phosphate (or glycerone phosphate) from glycolysis is used by the cytosolic enzyme glycerol-3-phosphate dehydrogenase [NAD(+)] to synthesize sn-glycerol 3-phosphate. Second, the mitochondrial outer membrane enzyme glycerol-3-phosphate acyltransferase esterifies an acyl-group to the sn-1 position of sn-glycerol 3-phosphate to form 1-acyl-sn-glycerol 3-phosphate (lysophosphatidic acid or LPA). Third, the enzyme 1-acyl-sn-glycerol-3-phosphate acyltransferase converts LPA into phosphatidic acid (PA or 1,2-diacyl-sn-glycerol 3-phosphate) by esterifying an acyl-group to the sn-2 position of the glycerol backbone. PA is then transferred to the inner mitochondrial membrane to continue cardiolipin synthesis. Fourth, magnesium-dependent phosphatidate cytidylyltransferase catalyzes the conversion of PA into CDP-diacylglycerol. Fifth, CDP-diacylglycerol--glycerol-3-phosphate 3-phosphatidyltransferase synthesizes phosphatidylglycerophosphate (PGP). Sixth, phosphatidylglycerophosphatase and protein-tyrosine phosphatase dephosphorylates PGP to form phosphatidylglycerol (PG). Last, cardiolipin synthase catalyzes the synthesis of cardiolipin by transferring a phosphatidyl group from a second CDP-diacylglycerol to PG. It requires a divalent metal cation cofactor. Newly synthesized cardiolipins undergo remodeling, a process carried out by the enzyme tafazzin. A mutated tafazzin gene disrupts this post-synthetic remodeling and causes Barth syndrome (BTHS), an X-linked human disease (PMID: 16973164). BTHS patients seem to lack acyl specificity and consequently, many potential cardiolipin species can exist (PMID: 16226238).

## Proteins
Phosphatidate cytidylyltransferase 2 (CDS2, O95674); Cardiolipin synthase (CRLS1, Q9UJA2); CDP-diacylglycerol--glycerol-3-phosphate 3-phosphatidyltransferase, mitochondrial (PGS1, Q32NB8); Glycerol-3-phosphate acyltransferase 1, mitochondrial (GPAM, Q9HCL2); Glycerol-3-phosphate dehydrogenase [NAD(+)], cytoplasmic (GPD1, P21695); Phosphatidylglycerophosphatase and protein-tyrosine phosphatase 1 (PTPMT1, Q8WUK0); 1-acyl-sn-glycerol-3-phosphate acyltransferase epsilon (AGPAT5, Q9NUQ2)

## Metabolites
Anteisotridecanoyl-CoA; CDP-DG(a-13:0/i-18:0); CDP-DG(i-16:0/a-13:0); CL(a-13:0/i-18:0/i-16:0/a-13:0); Coenzyme A; Cytidine monophosphate; Cytidine triphosphate; Dihydroxyacetone phosphate; Glycerol 3-phosphate; Hydrogen Ion; Isooctadecanoyl-CoA; LPA(a-13:0/0:0); NAD; NADH; PA(a-13:0/i-18:0); PG(a-13:0/i-18:0); PGP(a-13:0/i-18:0); Phosphate; Pyrophosphate; Water

## Reactions
1. NADH + Dihydroxyacetone phosphate + Hydrogen Ion => NAD + Glycerol 3-phosphate; catalyst: Glycerol-3-phosphate dehydrogenase [NAD(+)], cytoplasmic (GPD1)
2. Anteisotridecanoyl-CoA + Glycerol 3-phosphate => Coenzyme A + LPA(a-13:0/0:0); catalyst: Glycerol-3-phosphate acyltransferase 1, mitochondrial (GPAM)
3. Isooctadecanoyl-CoA + LPA(a-13:0/0:0) => Coenzyme A + PA(a-13:0/i-18:0); catalyst: 1-acyl-sn-glycerol-3-phosphate acyltransferase epsilon (AGPAT5)
4. Cytidine triphosphate + PA(a-13:0/i-18:0) => CDP-DG(a-13:0/i-18:0) + Pyrophosphate; catalyst: Phosphatidate cytidylyltransferase 2 (CDS2); EC 2.7.7.41
5. CDP-DG(a-13:0/i-18:0) + Glycerol 3-phosphate => Cytidine monophosphate + PGP(a-13:0/i-18:0); catalyst: CDP-diacylglycerol--glycerol-3-phosphate 3-phosphatidyltransferase, mitochondrial (PGS1); EC 2.7.8.5
6. Water + PGP(a-13:0/i-18:0) => PG(a-13:0/i-18:0) + Phosphate; catalyst: Phosphatidylglycerophosphatase and protein-tyrosine phosphatase 1 (PTPMT1)
7. PG(a-13:0/i-18:0) + CDP-DG(i-16:0/a-13:0) => Cytidine monophosphate + CL(a-13:0/i-18:0/i-16:0/a-13:0); catalyst: Cardiolipin synthase (CRLS1)

## Linked pathways
Glycolysis via Dihydroxyacetone phosphate

## References
PMID 16678169, PMID 21173190, PMID 22409430, PMID 18238778, PMID 16460752, PMID 24549054, PMID 7772607, PMID 14702039, PMID 17974005